filtered-Reactions.tbl (DriesClose/Validation-PaRMMoSaHN): N-acetyl-D-galactosamine degradation
Organism: an organism or community that the file does not name
3 reactions and 4 genes.

reaction | equation | compartment | EC | gene rule | PMID
rxn01484_c0: N-Acetyl-D-glucosamine-6-phosphate amidohydrolase | H2O + N-Acetyl-D-glucosamine 6-phosphate => Acetate + D-Glucosamine phosphate | cytosol | 3.5.1.25, 3.5.1.80 | EGBHEG_08640 | -
rxn03504_c0: N-Acetyl-D-galactosamine 6-phosphate amidohydrolase | H2O + N-Acetyl-D-galactosamine 6-phosphate <=> Acetate + D-Galactosamine 6-phosphate | cytosol | 3.5.1.25, 3.5.1.80 | EGBHEG_08640 | -
rxn02314_c0: ATP:D-tagatose-6-phosphate 1-phosphotransferase | ATP + D-Tagatose 6-phosphate => H+ + ADP + D-Tagatose 1,6-biphosphate | cytosol | 2.7.1.11 | EGBHEG_00460 or EGBHEG_06845 or EGBHEG_18480 | -